Biosynthesis of vancomycin group antibiotics - Dechloromonas sp. TW-R-39-2
KEGG pathway dech01055
Organism: Dechloromonas sp. TW-R-39-2 (Prokaryotes > Bacteria > Betaproteobacteria > Dechloromonas)
Genes are placed on KEGG's reference pathway by orthology. The organism may not use every step.
Class: Metabolism > Metabolism of terpenoids and polyketides

Reactions
- dTDP-glucose => dTDP-4-oxo-6-deoxy-D-glucose. dTDP-glucose <=> dTDP-4-oxo-6-deoxy-D-glucose + H2O (R06513, EC 4.2.1.46). Catalysed by dTDP-glucose 4,6-dehydratase: rfbB (GBK02_12575).
- (S)-4-Hydroxymandelate => 4-Hydroxyphenylglyoxylate. (S)-4-Hydroxymandelate + Oxygen <=> 4-Hydroxyphenylglyoxylate + Hydrogen peroxide (R06633, EC 1.1.3.46). Catalysed by 4-hydroxymandelate oxidase: GBK02_13215.
